Fatty acid metabolism in an organism or community that the file does not name
Subsystem of pstv7 (gregmedlock/psy_recon), a genome-scale metabolic model of an organism or community that the file does not name. It holds 3 reactions and 3 genes.

1. acyl-CoA dehydrogenase (decanoyl-CoA), EC 1.3.3.6, 1.3.99.-, 1.3.99.13
   FAD + Decanoyl-CoA -> FADH2 + (2E)-Decenoyl-CoA  (cytosol)
   Genes: PSPTO_0500

2. acyl-CoA dehydrogenase (hexanoyl-CoA), EC 1.3.3.6, 1.3.8.1, 1.3.99.-
   Hexanoyl-CoA + FAD -> (2E)-Hexenoyl-CoA + FADH2  (cytosol)
   Genes: PSPTO_3706

3. glutaryl-CoA dehydrogenase, EC 1.3.8.6
   Glutaryl-CoA + FAD + H+ <-> Crotonyl-CoA + FADH2 + CO2  (cytosol)
   Genes: PSPTO_5461